One subsystem of all_models_refined (auz107/DS_Lab), a genome-scale metabolic model of Mus musculus: 10 reactions and 4 genes.

reaction | equation | compartment | EC | gene rule | PMID
Adenosine deaminase | Adenosine + H+ + H2O -> Inosine + Ammonium | cytosol | 3.5.4.4 | Ada | -
Purine-nucleoside phosphorylase (Inosine) | Inosine + Phosphate <-> Hypoxanthine + Alpha-D-Ribose 1-phosphate | cytosol | 2.4.2.1, 2.4.2.15 | Pnp2 | -
Purine-nucleoside phosphorylase (Deoxyinosine) | Deoxyinosine + Phosphate <-> 2-Deoxy-D-ribose 1-phosphate + Hypoxanthine | cytosol | 2.4.2.1, 2.4.2.4 | Pnp2 | -
Purine-nucleoside phosphorylase (Deoxyadenosine) | dad__2 + Phosphate <-> 2-Deoxy-D-ribose 1-phosphate + Adenine | cytosol | 2.4.2.1 | Pnp2 | -
Purine-nucleoside phosphorylase (Deoxyguanosine) | Deoxyguanosine + Phosphate <-> 2-Deoxy-D-ribose 1-phosphate + Guanine | cytosol | 2.4.2.1, 2.4.2.4 | Pnp2 | -
Guanine deaminase | Guanine + H+ + H2O -> Ammonium + Xanthine | cytosol | 3.5.4.3 | Gda | -
Purine-nucleoside phosphorylase (Guanosine) | Guanosine + Phosphate <-> Guanine + Alpha-D-Ribose 1-phosphate | cytosol | 2.4.2.1, 2.4.2.15 | Pnp2 | -
Xanthine oxidase | H2O + Hypoxanthine + O2 -> Hydrogen peroxide + Xanthine | peroxisome | 1.17.3.2 | Xdh | -
Xanthine dehydrogenase, peroxisomal | H2O + NAD+ + Xanthine -> H+ + NADH + Urate C5H4N4O3 | peroxisome | 1.17.1.4 | Xdh | -
Xanthine  oxidase,peroxisomal | H2O + O2 + Xanthine -> Hydrogen peroxide + Urate C5H4N4O3 | peroxisome | 1.17.3.2 | Xdh | -

Genes: Ada, Gda, Pnp2, Xdh

Subsystem: Purine Catabolism